AGORA 1.03 Pseudomonas putida F1: Exchange/demand reaction
Organism: Pseudomonas putida F1
180 reactions and 107 genes.

reaction | equation | compartment | EC | gene rule | PMID
Demand for ATP, Cytosolic | ATP + H2O => ADP + H+ + phosphate | cytosol | - | - | -
DNA replication | => DNA replication | cytosol | - | g.1033.peg.4858 and g.1033.peg.1581 and g.1033.peg.615 and (g.1033.peg.4041 or g.1033.peg.920) and g.1033.peg.4752 and g.1033.peg.2733 and g.1033.peg.2464 and g.1033.peg.3400 and unknown genes and g.1033.peg.4410 and g.1033.peg.4082 and g.1033.peg.4534 and g.1033.peg.3491 and g.1033.peg.395 and unknown gene and g.1033.peg.3058 and unknown gene and (g.1033.peg.3243 or g.1033.peg.4799) and g.1033.peg.4060 and g.1033.peg.563 and g.1033.peg.3716 and g.1033.peg.777 | -
Protein biosynthesis | => Protein biosynthesis | cytosol | - | g.1033.peg.3926 and g.1033.peg.4536 and g.1033.peg.2987 and g.1033.peg.4841 and g.1033.peg.3148 and g.1033.peg.3752 and g.1033.peg.4348 and g.1033.peg.4051 and (g.1033.peg.2562 or g.1033.peg.206) and g.1033.peg.4966 and g.1033.peg.4416 and g.1033.peg.4005 and unknown gene and g.1033.peg.3500 and g.1033.peg.951 and g.1033.peg.4797 and g.1033.peg.5009 and g.1033.peg.4429 and g.1033.peg.4917 and g.1033.peg.4402 and g.1033.peg.4755 and g.1033.peg.4694 and g.1033.peg.2330 and g.1033.peg.4072 and g.1033.peg.4315 and g.1033.peg.4137 and g.1033.peg.3550 and g.1033.peg.313 and g.1033.peg.4853 and g.1033.peg.5053 and g.1033.peg.5309 and g.1033.peg.4025 and g.1033.peg.3778 and g.1033.peg.2849 and g.1033.peg.2577 and g.1033.peg.4739 and g.1033.peg.4962 and g.1033.peg.5153 and g.1033.peg.4713 and g.1033.peg.4356 and g.1033.peg.4584 and g.1033.peg.2165 and g.1033.peg.4388 and g.1033.peg.4147 and g.1033.peg.4413 and g.1033.peg.4042 and g.1033.peg.3837 and g.1033.peg.4252 and g.1033.peg.5311 and g.1033.peg.4290 and g.1033.peg.3720 and g.1033.peg.4843 and g.1033.peg.4281 and g.1033.peg.4521 and g.1033.peg.4251 and g.1033.peg.4814 and g.1033.peg.5102 and g.1033.peg.4624 and g.1033.peg.5089 and g.1033.peg.4165 and g.1033.peg.5251 and g.1033.peg.3245 and g.1033.peg.4908 and g.1033.peg.4764 and g.1033.peg.4403 and g.1033.peg.3368 and g.1033.peg.392 and g.1033.peg.3611 and g.1033.peg.4015 and g.1033.peg.2829 and g.1033.peg.604 and g.1033.peg.4134 and g.1033.peg.4555 and g.1033.peg.4973 and unknown gene and g.1033.peg.5326 and g.1033.peg.4066 | -
RNA transcription | => RNA transcription | cytosol | - | g.1033.peg.3142 and g.1033.peg.3972 and g.1033.peg.3121 and g.1033.peg.4448 and unknown gene and g.1033.peg.4674 and g.1033.peg.3273 and g.1033.peg.4649 and g.1033.peg.4948 and unknown gene and g.1033.peg.3169 and unknown gene and g.1033.peg.4510 | -
Boundary reactions, cytosol, leaves the system: 5-deoxyribose; 5-Methylthio-D-ribose; L-homocysteine.
Boundary reactions, cytosol, both ways: 4,5-dihydroxy-2,3-pentanedione; Produced biomass.
Boundary reactions, extracellular space, both ways: 1,5-Diaminopentane; meso-2,6-Diaminoheptanedioate; 2-Hydroxyphenylacetate; L-dopa; 3-methyl-2-oxopentanoate; 4-Aminobutanoate; 4-Aminobenzoate; 4-hydroxyphenylacetate; 5-hydroxy-L-tryptophan; L-cysteate(1-); acetate; acetoacetate; acetaldehyde; N-acetyl-D-glucosamine; Adenosylcobalamin; 2-Oxoglutarate; D-alanine; L-alanine; L-alanyl-L-aspartate; L-alanyl-L-glutamine; L-alanyl-L-glutamate; L-alanylglycine; L-alanyl-L-histidine; L-alanyl-L-leucine; L-alanyl-L-threonine; Allantoin; Arbutin; L-argininium(1+); Arsenobetaine; L-asparagine; arsenite; arsenate; L-aspartate(1-); (R)-3-hydroxybutyrate; butyrate; butanesulfonate; calcium(2+); Cob(I)alamin; Cob(II)alamin; Cadmium; L-cysteinylglycine; Choline; Citrate; Chloride; carbon dioxide; Co2+; cytosine; Cu2+; Cyanate; L-cysteine; 2,3-dihydroxicinnamic acid; 3-(2,3-Dihydroxyphenyl)propanoate; dopaminium(1+); 2-deoxy-D-ribose; etha; ethanesulfonate; ethanol; Fe2+; Fe3+; Folate; D-Fructose; Fumarate; D-Galactarate; D-Galactonate; galactitol; D-Galacturonate; D-Glucosamine; glycolaldehyde; D-glucose; D-gluconate; D-glucarate(2-); D-glucuronate; L-glutamine; L-glutamate(1-); Glycine; Glycyl-L-asparagine; Glycyl-L-aspartate; glycine betaine; Glycerol; Glycerol 3-phosphate; Gly-Cys; Glycyl-L-glutamine; Glycyl-L-glutamate; Glycylleucine; Glycyl-L-methionine; Glycylphenylalanine; Glycylproline; Glycyl-L-tyrosine; Reduced glutathione; Guanine; proton; Water; Hydrogen sulfide; Hexadecanoate (n-C16:0); hexanesulfonate; Hg2+; L-histidine; histamium; Hypoxanthine; L-isoleucine; indole-3-acetate; Isethionic acid; Isovalerate, 3-Methylbutanoate; potassium; (R)-lactate; (S)-lactate; L-leucine; L-lysinium(1+); (S)-malate(2-); Maltose; D-Mannose; D-Methionine; L-methionine; L-methionyl-L-alanine; L-methionine-R-sulfoxide; L-Methionine Sulfoxide; magnesium; Mn2+; D-Mannitol; 3-(n-Morpholino)Propanesulfonic Acid; Menaquinone 7; methanesulfonate; Sodium; Nicotinate; Ammonium; NMN; Nitrite; Nitrate; O2; octadecanoate (n-C18:0); Ornithine; Lead; L-phenylalanine; Protoheme; keto-phenylpyruvate; hydrogenphosphate; propionate; Diphosphate; Phenylpropanoate; L-proline; Putrescine; Pyridoxamine; Pyridoxal; Pyridoxine; pyruvate; D-ribose; Salicin; D-glucitol; D-serine; L-serine.
Boundary reactions, extracellular space, both ways: sulfate; Spermidine; serotonin(1+); Succinate; Sucrose; sulfoacetate; Taurine; Thiamin; L-threonine; Trehalose; L-tryptophan; tryptaminium; thiosulfate(2-); tetradecanoate (n-C14:0); tyraminium; L-tyrosine; uracil; Urea; L-valine; Xanthine; Zinc.

Genes: g.1033.peg.4858, g.1033.peg.1581, g.1033.peg.615, g.1033.peg.4041, g.1033.peg.920, g.1033.peg.4752, g.1033.peg.2733, g.1033.peg.2464, g.1033.peg.3400, g.1033.peg.4410, g.1033.peg.4082, g.1033.peg.4534, g.1033.peg.3491, g.1033.peg.395, g.1033.peg.3058, g.1033.peg.3243, g.1033.peg.4799, g.1033.peg.4060, g.1033.peg.563, g.1033.peg.3716, g.1033.peg.777, g.1033.peg.3926, g.1033.peg.4536, g.1033.peg.2987, g.1033.peg.4841, g.1033.peg.3148, g.1033.peg.3752, g.1033.peg.4348, g.1033.peg.4051, g.1033.peg.2562, g.1033.peg.206, g.1033.peg.4966, g.1033.peg.4416, g.1033.peg.4005, g.1033.peg.3500, g.1033.peg.951, g.1033.peg.4797, g.1033.peg.5009, g.1033.peg.4429, g.1033.peg.4917, g.1033.peg.4402, g.1033.peg.4755, g.1033.peg.4694, g.1033.peg.2330, g.1033.peg.4072, g.1033.peg.4315, g.1033.peg.4137, g.1033.peg.3550, g.1033.peg.313, g.1033.peg.4853, g.1033.peg.5053, g.1033.peg.5309, g.1033.peg.4025, g.1033.peg.3778, g.1033.peg.2849, g.1033.peg.2577, g.1033.peg.4739, g.1033.peg.4962, g.1033.peg.5153, g.1033.peg.4713, g.1033.peg.4356, g.1033.peg.4584, g.1033.peg.2165, g.1033.peg.4388, g.1033.peg.4147, g.1033.peg.4413, g.1033.peg.4042, g.1033.peg.3837, g.1033.peg.4252, g.1033.peg.5311, g.1033.peg.4290, g.1033.peg.3720, g.1033.peg.4843, g.1033.peg.4281, g.1033.peg.4521, g.1033.peg.4251, g.1033.peg.4814, g.1033.peg.5102, g.1033.peg.4624, g.1033.peg.5089, g.1033.peg.4165, g.1033.peg.5251, g.1033.peg.3245, g.1033.peg.4908, g.1033.peg.4764, g.1033.peg.4403, g.1033.peg.3368, g.1033.peg.392, g.1033.peg.3611, g.1033.peg.4015, g.1033.peg.2829, g.1033.peg.604, g.1033.peg.4134, g.1033.peg.4555, g.1033.peg.4973, g.1033.peg.5326, g.1033.peg.4066, g.1033.peg.3142, g.1033.peg.3972, g.1033.peg.3121, g.1033.peg.4448, g.1033.peg.4674, g.1033.peg.3273, g.1033.peg.4649, g.1033.peg.4948, g.1033.peg.3169, g.1033.peg.4510